Cardiolipin Biosynthesis CL(14:1(9Z)/18:1(9Z)/18:3(9Z,12Z,15Z)/20:4(8Z,11Z,14Z,17Z)) (SMP0097475, PW098498)

Organism: Drosophila melanogaster
Category: Metabolic

Summary:
Cardiolipin (CL) is an important component of the inner mitochondrial membrane where it constitutes about 20% of the total lipid composition. It is essential for the optimal function of numerous enzymes that are involved in mitochondrial energy metabolism (Wikipedia). Cardiolipin biosynthesis occurs mainly in the mitochondria, but there also exists an alternative synthesis route for CDP-diacylglycerol that takes place in the endoplasmic reticulum. This second route may supplement this pathway. All membrane-localized enzymes are coloured dark green in the image. First, dihydroxyacetone phosphate (or glycerone phosphate) from glycolysis is used by the cytosolic enzyme glycerol-3-phosphate dehydrogenase [NAD(+)] to synthesize sn-glycerol 3-phosphate. Second, the mitochondrial outer membrane enzyme glycerol-3-phosphate acyltransferase esterifies an acyl-group to the sn-1 position of sn-glycerol 3-phosphate to form 1-acyl-sn-glycerol 3-phosphate (lysophosphatidic acid or LPA). Third, the enzyme 1-acyl-sn-glycerol-3-phosphate acyltransferase converts LPA into phosphatidic acid (PA or 1,2-diacyl-sn-glycerol 3-phosphate) by esterifying an acyl-group to the sn-2 position of the glycerol backbone. PA is then transferred to the inner mitochondrial membrane to continue cardiolipin synthesis. Fourth, magnesium-dependent phosphatidate cytidylyltransferase catalyzes the conversion of PA into CDP-diacylglycerol. Fifth, CDP-diacylglycerol--glycerol-3-phosphate 3-phosphatidyltransferase synthesizes phosphatidylglycerophosphate (PGP). Sixth, phosphatidylglycerophosphatase and protein-tyrosine phosphatase dephosphorylates PGP to form phosphatidylglycerol (PG). Last, cardiolipin synthase catalyzes the synthesis of cardiolipin by transferring a phosphatidyl group from a second CDP-diacylglycerol to PG. It requires a divalent metal cation cofactor.

Steps:
1. NADH + Dihydroxyacetone phosphate + Hydrogen Ion => NAD + Glycerol 3-phosphate; catalysed by Glycerol-3-phosphate dehydrogenase [NAD(+)], cytoplasmic (Gpdh)
2. Myristoleoyl-CoA + Glycerol 3-phosphate => Coenzyme A + LPA(14:1(9Z)/0:0); catalysed by BcDNA.GH07066 (mino)
3. Oleoyl-CoA + LPA(14:1(9Z)/0:0) => Coenzyme A + PA(14:1(9Z)/18:1(9Z)); catalysed by 1-acyl-sn-glycerol-3-phosphate acyltransferase (Agpat1)
4. Transport: PA(14:1(9Z)/18:1(9Z)) [Mitochondrial Outer Membrane] => PA(14:1(9Z)/18:1(9Z)) [Mitochondrial Inner Membrane]
5. Cytidine triphosphate + PA(14:1(9Z)/18:1(9Z)) => CDP-DG(14:1(9Z)/18:1(9Z)) + Pyrophosphate; catalysed by Phosphatidate cytidylyltransferase (CdsA-RA); EC 2.7.7.41
6. CDP-DG(14:1(9Z)/18:1(9Z)) + Glycerol 3-phosphate => Cytidine monophosphate + PGP(14:1(9Z)/18:1(9Z)); catalysed by CDP-diacylglycerol--glycerol-3-phosphate 3-phosphatidyltransferase (PL D); EC 2.7.8.5
7. Water + PGP(14:1(9Z)/18:1(9Z)) => PG(14:1(9Z)/18:1(9Z)) + Phosphate; catalysed by Phosphatidylglycerophosphatase and protein-tyrosine phosphatase 1 (PTPMT1)
8. CDP-DG(18:3(9Z,12Z,15Z)/20:4(8Z,11Z,14Z,17Z)) + PG(14:1(9Z)/18:1(9Z)) => Cytidine monophosphate + CL(14:1(9Z)/18:1(9Z)/18:3(9Z,12Z,15Z)/20:4(8Z,11Z,14Z,17Z)); catalysed by Probable cardiolipin synthase (CMP-forming) (CLS)

Linked pathways:
Glycolysis via Dihydroxyacetone phosphate

Proteins:
Phosphatidate cytidylyltransferase (CdsA-RA, B6IDT4); BcDNA.GH07066 (mino, Q9Y137); 1-acyl-sn-glycerol-3-phosphate acyltransferase (Agpat1, Q9VYJ4); Glycerol-3-phosphate dehydrogenase [NAD(+)], cytoplasmic (Gpdh, Q9VML0); CDP-diacylglycerol--glycerol-3-phosphate 3-phosphatidyltransferase (PL D, Q9VE36); Phosphatidylglycerophosphatase and protein-tyrosine phosphatase 1 (PTPMT1, Q9VCI6); Probable cardiolipin synthase (CMP-forming) (CLS, Q9VBN4)

Metabolites:
CDP-DG(14:1(9Z)/18:1(9Z)); CDP-DG(18:3(9Z,12Z,15Z)/20:4(8Z,11Z,14Z,17Z)); CL(14:1(9Z)/18:1(9Z)/18:3(9Z,12Z,15Z)/20:4(8Z,11Z,14Z,17Z)); Coenzyme A; Cytidine monophosphate; Cytidine triphosphate; Dihydroxyacetone phosphate; Glycerol 3-phosphate; Hydrogen Ion; LPA(14:1(9Z)/0:0); Myristoleoyl-CoA; NAD; NADH; Oleoyl-CoA; PA(14:1(9Z)/18:1(9Z)); PG(14:1(9Z)/18:1(9Z)); PGP(14:1(9Z)/18:1(9Z)); Phosphate; Pyrophosphate; Water